Pathway: Metabolic pathways - Cupriavidus taiwanensis (part 1 of 10)
KEGG pathway cti01100
Organism: Cupriavidus taiwanensis (Prokaryotes > Bacteria > Betaproteobacteria > Cupriavidus)
Projected from a reference pathway through KEGG orthologs, so not all of it need apply to this organism.
Class: Pathway map

## Fatty acid biosynthesis, elongation (module M00083, complete in this genome)
1. Acetyl-[acyl-carrier protein] + Malonyl-[acyl-carrier protein] <=> Acetoacetyl-[acp]. Acetyl-[acyl-carrier protein] + Malonyl-[acyl-carrier protein] <=> Acetoacetyl-[acp] + CO2 + Acyl-carrier protein (R04355, EC 2.3.1.179, 2.3.1.41). Catalysed by 3-oxoacyl-[acyl-carrier-protein] synthase I: RALTA_B1477; 3-oxoacyl-[acyl-carrier-protein] synthase II: fabF (RALTA_A2067).
2. Acetoacetyl-[acp] <=> (3R)-3-Hydroxybutanoyl-[acyl-carrier protein]. (3R)-3-Hydroxybutanoyl-[acyl-carrier protein] + NADP+ <=> Acetoacetyl-[acp] + NADPH + H+ (R04533, EC 1.1.1.100). Catalysed by 3-oxoacyl-[acyl-carrier protein] reductase: RALTA_A0729, RALTA_A0876, fabG1 (RALTA_A2070), RALTA_A2639, RALTA_B0209, RALTA_B0508, fabG2 (RALTA_B2239).
3. (3R)-3-Hydroxybutanoyl-[acyl-carrier protein] <=> But-2-enoyl-[acyl-carrier protein]. (3R)-3-Hydroxybutanoyl-[acyl-carrier protein] <=> But-2-enoyl-[acyl-carrier protein] + H2O (R04428, EC 4.2.1.59). Catalysed by 3-hydroxyacyl-[acyl-carrier-protein] dehydratase: fabZ (RALTA_A1680).
4. But-2-enoyl-[acyl-carrier protein] <=> Butyryl-[acp]. Butyryl-[acp] + NAD+ <=> But-2-enoyl-[acyl-carrier protein] + NADH + H+ (R04429, EC 1.3.1.9). Catalysed by enoyl-[acyl-carrier protein] reductase I: fabI2 (RALTA_A1398), fabI1 (RALTA_A1954). Alternatively: Butyryl-[acp] + NADP+ <=> But-2-enoyl-[acyl-carrier protein] + NADPH + H+ (R04430, EC 1.3.1.10). Catalysed by enoyl-[acyl-carrier protein] reductase I: fabI2, fabI1.
5. Butyryl-[acp] + Malonyl-[acyl-carrier protein] <=> 3-Oxohexanoyl-[acp]. Butyryl-[acp] + Malonyl-[acyl-carrier protein] <=> 3-Oxohexanoyl-[acp] + CO2 + Acyl-carrier protein (R04952, EC 2.3.1.179, 2.3.1.41). Catalysed by 3-oxoacyl-[acyl-carrier-protein] synthase I: RALTA_B1477; 3-oxoacyl-[acyl-carrier-protein] synthase II: fabF.
6. 3-Oxohexanoyl-[acp] <=> (3R)-3-Hydroxyhexanoyl-[acyl-carrier protein]. (3R)-3-Hydroxyhexanoyl-[acyl-carrier protein] + NADP+ <=> 3-Oxohexanoyl-[acp] + NADPH + H+ (R04953, EC 1.1.1.100). Catalysed by 3-oxoacyl-[acyl-carrier protein] reductase: RALTA_A0729, RALTA_A0876, fabG1, RALTA_A2639, RALTA_B0209, RALTA_B0508, fabG2.
7. (3R)-3-Hydroxyhexanoyl-[acyl-carrier protein] <=> trans-Hex-2-enoyl-[acp]. (3R)-3-Hydroxyhexanoyl-[acyl-carrier protein] <=> trans-Hex-2-enoyl-[acp] + H2O (R04954, EC 4.2.1.59). Catalysed by 3-hydroxyacyl-[acyl-carrier-protein] dehydratase: fabZ.
8. trans-Hex-2-enoyl-[acp] <=> Hexanoyl-[acp]. Hexanoyl-[acp] + NAD+ <=> trans-Hex-2-enoyl-[acp] + NADH + H+ (R04955, EC 1.3.1.9). Catalysed by enoyl-[acyl-carrier protein] reductase I: fabI2, fabI1. Alternatively: Hexanoyl-[acp] + NADP+ <=> trans-Hex-2-enoyl-[acp] + NADPH + H+ (R04956, EC 1.3.1.10). Catalysed by enoyl-[acyl-carrier protein] reductase I: fabI2, fabI1.
9. Hexanoyl-[acp] + Malonyl-[acyl-carrier protein] <=> 3-Oxooctanoyl-[acp]. Hexanoyl-[acp] + Malonyl-[acyl-carrier protein] <=> 3-Oxooctanoyl-[acp] + CO2 + Acyl-carrier protein (R04957, EC 2.3.1.179, 2.3.1.41). Catalysed by 3-oxoacyl-[acyl-carrier-protein] synthase I: RALTA_B1477; 3-oxoacyl-[acyl-carrier-protein] synthase II: fabF.
10. 3-Oxooctanoyl-[acp] <=> (3R)-3-Hydroxyoctanoyl-[acyl-carrier protein]. (3R)-3-Hydroxyoctanoyl-[acyl-carrier protein] + NADP+ <=> 3-Oxooctanoyl-[acp] + NADPH + H+ (R04536, EC 1.1.1.100). Catalysed by 3-oxoacyl-[acyl-carrier protein] reductase: RALTA_A0729, RALTA_A0876, fabG1, RALTA_A2639, RALTA_B0209, RALTA_B0508, fabG2.
11. (3R)-3-Hydroxyoctanoyl-[acyl-carrier protein] <=> trans-Oct-2-enoyl-[acp]. (3R)-3-Hydroxyoctanoyl-[acyl-carrier protein] <=> trans-Oct-2-enoyl-[acp] + H2O (R04537, EC 4.2.1.59). Catalysed by 3-hydroxyacyl-[acyl-carrier-protein] dehydratase: fabZ.
12. trans-Oct-2-enoyl-[acp] <=> Octanoyl-[acp]. Octanoyl-[acp] + NAD+ <=> trans-Oct-2-enoyl-[acp] + NADH + H+ (R04958, EC 1.3.1.9). Catalysed by enoyl-[acyl-carrier protein] reductase I: fabI2, fabI1. Alternatively: Octanoyl-[acp] + NADP+ <=> trans-Oct-2-enoyl-[acp] + NADPH + H+ (R04959, EC 1.3.1.10). Catalysed by enoyl-[acyl-carrier protein] reductase I: fabI2, fabI1.
13. Octanoyl-[acp] + Malonyl-[acyl-carrier protein] <=> 3-Oxodecanoyl-[acp]. Octanoyl-[acp] + Malonyl-[acyl-carrier protein] <=> 3-Oxodecanoyl-[acp] + CO2 + Acyl-carrier protein (R04960, EC 2.3.1.179, 2.3.1.41). Catalysed by 3-oxoacyl-[acyl-carrier-protein] synthase I: RALTA_B1477; 3-oxoacyl-[acyl-carrier-protein] synthase II: fabF.
14. 3-Oxodecanoyl-[acp] <=> (3R)-3-Hydroxydecanoyl-[acyl-carrier protein]. (3R)-3-Hydroxydecanoyl-[acyl-carrier protein] + NADP+ <=> 3-Oxodecanoyl-[acp] + NADPH (R04534, EC 1.1.1.100). Catalysed by 3-oxoacyl-[acyl-carrier protein] reductase: RALTA_A0729, RALTA_A0876, fabG1, RALTA_A2639, RALTA_B0209, RALTA_B0508, fabG2.
15. (3R)-3-Hydroxydecanoyl-[acyl-carrier protein] <=> trans-Dec-2-enoyl-[acp]. (3R)-3-Hydroxydecanoyl-[acyl-carrier protein] <=> trans-Dec-2-enoyl-[acp] + H2O (R04535, EC 4.2.1.59). Catalysed by 3-hydroxyacyl-[acyl-carrier-protein] dehydratase: fabZ.
16. trans-Dec-2-enoyl-[acp] <=> Decanoyl-[acp]. Decanoyl-[acp] + NAD+ <=> trans-Dec-2-enoyl-[acp] + NADH + H+ (R04961, EC 1.3.1.9). Catalysed by enoyl-[acyl-carrier protein] reductase I: fabI2, fabI1. Alternatively: Decanoyl-[acp] + NADP+ <=> trans-Dec-2-enoyl-[acp] + NADPH + H+ (R04962, EC 1.3.1.10). Catalysed by enoyl-[acyl-carrier protein] reductase I: fabI2, fabI1.
17. Decanoyl-[acp] + Malonyl-[acyl-carrier protein] <=> 3-Oxododecanoyl-[acp]. Decanoyl-[acp] + Malonyl-[acyl-carrier protein] <=> 3-Oxododecanoyl-[acp] + CO2 + Acyl-carrier protein (R04963, EC 2.3.1.179, 2.3.1.41). Catalysed by 3-oxoacyl-[acyl-carrier-protein] synthase I: RALTA_B1477; 3-oxoacyl-[acyl-carrier-protein] synthase II: fabF.
18. 3-Oxododecanoyl-[acp] <=> (3R)-3-Hydroxydodecanoyl-[acyl-carrier protein]. (3R)-3-Hydroxydodecanoyl-[acyl-carrier protein] + NADP+ <=> 3-Oxododecanoyl-[acp] + NADPH + H+ (R04964, EC 1.1.1.100). Catalysed by 3-oxoacyl-[acyl-carrier protein] reductase: RALTA_A0729, RALTA_A0876, fabG1, RALTA_A2639, RALTA_B0209, RALTA_B0508, fabG2.
19. (3R)-3-Hydroxydodecanoyl-[acyl-carrier protein] <=> trans-Dodec-2-enoyl-[acp]. (3R)-3-Hydroxydodecanoyl-[acyl-carrier protein] <=> trans-Dodec-2-enoyl-[acp] + H2O (R04965, EC 4.2.1.59). Catalysed by 3-hydroxyacyl-[acyl-carrier-protein] dehydratase: fabZ.
20. trans-Dodec-2-enoyl-[acp] <=> Dodecanoyl-[acyl-carrier protein]. Dodecanoyl-[acyl-carrier protein] + NAD+ <=> trans-Dodec-2-enoyl-[acp] + NADH + H+ (R04724, EC 1.3.1.9). Catalysed by enoyl-[acyl-carrier protein] reductase I: fabI2, fabI1. Alternatively: Dodecanoyl-[acyl-carrier protein] + NADP+ <=> trans-Dodec-2-enoyl-[acp] + NADPH + H+ (R04725, EC 1.3.1.10). Catalysed by enoyl-[acyl-carrier protein] reductase I: fabI2, fabI1.
21. Dodecanoyl-[acyl-carrier protein] + Malonyl-[acyl-carrier protein] <=> 3-Oxotetradecanoyl-[acp]. Dodecanoyl-[acyl-carrier protein] + Malonyl-[acyl-carrier protein] <=> 3-Oxotetradecanoyl-[acp] + CO2 + Acyl-carrier protein (R04726, EC 2.3.1.179, 2.3.1.41). Catalysed by 3-oxoacyl-[acyl-carrier-protein] synthase I: RALTA_B1477; 3-oxoacyl-[acyl-carrier-protein] synthase II: fabF.
22. 3-Oxotetradecanoyl-[acp] <=> (3R)-3-Hydroxytetradecanoyl-[acyl-carrier protein]. (3R)-3-Hydroxytetradecanoyl-[acyl-carrier protein] + NADP+ <=> 3-Oxotetradecanoyl-[acp] + NADPH + H+ (R04566, EC 1.1.1.100). Catalysed by 3-oxoacyl-[acyl-carrier protein] reductase: RALTA_A0729, RALTA_A0876, fabG1, RALTA_A2639, RALTA_B0209, RALTA_B0508, fabG2.
23. (3R)-3-Hydroxytetradecanoyl-[acyl-carrier protein] <=> trans-Tetradec-2-enoyl-[acp]. (3R)-3-Hydroxytetradecanoyl-[acyl-carrier protein] <=> trans-Tetradec-2-enoyl-[acp] + H2O (R04568, EC 4.2.1.59). Catalysed by 3-hydroxyacyl-[acyl-carrier-protein] dehydratase: fabZ.
24. trans-Tetradec-2-enoyl-[acp] <=> Tetradecanoyl-[acp]. Tetradecanoyl-[acp] + NAD+ <=> trans-Tetradec-2-enoyl-[acp] + NADH + H+ (R04966, EC 1.3.1.9). Catalysed by enoyl-[acyl-carrier protein] reductase I: fabI2, fabI1. Alternatively: Tetradecanoyl-[acp] + NADP+ <=> trans-Tetradec-2-enoyl-[acp] + NADPH + H+ (R04967, EC 1.3.1.10). Catalysed by enoyl-[acyl-carrier protein] reductase I: fabI2, fabI1.
25. Tetradecanoyl-[acp] + Malonyl-[acyl-carrier protein] <=> 3-Oxohexadecanoyl-[acp]. Tetradecanoyl-[acp] + Malonyl-[acyl-carrier protein] <=> 3-Oxohexadecanoyl-[acp] + CO2 + Acyl-carrier protein (R04968, EC 2.3.1.179, 2.3.1.41). Catalysed by 3-oxoacyl-[acyl-carrier-protein] synthase I: RALTA_B1477; 3-oxoacyl-[acyl-carrier-protein] synthase II: fabF.
26. 3-Oxohexadecanoyl-[acp] <=> (3R)-3-Hydroxypalmitoyl-[acyl-carrier protein]. (3R)-3-Hydroxypalmitoyl-[acyl-carrier protein] + NADP+ <=> 3-Oxohexadecanoyl-[acp] + NADPH + H+ (R04543, EC 1.1.1.100). Catalysed by 3-oxoacyl-[acyl-carrier protein] reductase: RALTA_A0729, RALTA_A0876, fabG1, RALTA_A2639, RALTA_B0209, RALTA_B0508, fabG2.
27. (3R)-3-Hydroxypalmitoyl-[acyl-carrier protein] <=> trans-Hexadec-2-enoyl-[acp]. (3R)-3-Hydroxypalmitoyl-[acyl-carrier protein] <=> trans-Hexadec-2-enoyl-[acp] + H2O (R04544, EC 4.2.1.59). Catalysed by 3-hydroxyacyl-[acyl-carrier-protein] dehydratase: fabZ.
28. trans-Hexadec-2-enoyl-[acp] <=> Hexadecanoyl-[acp]. Hexadecanoyl-[acp] + NAD+ <=> trans-Hexadec-2-enoyl-[acp] + NADH + H+ (R04969, EC 1.3.1.9). Catalysed by enoyl-[acyl-carrier protein] reductase I: fabI2, fabI1. Alternatively: Hexadecanoyl-[acp] + NADP+ <=> trans-Hexadec-2-enoyl-[acp] + NADPH + H+ (R04970, EC 1.3.1.10). Catalysed by enoyl-[acyl-carrier protein] reductase I: fabI2, fabI1.

## beta-Oxidation (module M00087, complete in this genome)
1. Palmitoyl-CoA <=> trans-Hexadec-2-enoyl-CoA. Palmitoyl-CoA + FAD <=> trans-Hexadec-2-enoyl-CoA + FADH2 (R01279, EC 1.3.8.7, 1.3.8.8). Catalysed by acyl-CoA dehydrogenase: RALTA_A1076, RALTA_A1989, RALTA_A2097, RALTA_B0534, RALTA_B0551, RALTA_B1526, RALTA_B1750; long-chain-acyl-CoA dehydrogenase: RALTA_B0377, RALTA_B0547.
2. trans-Hexadec-2-enoyl-CoA <=> (S)-3-Hydroxyhexadecanoyl-CoA. (S)-3-Hydroxyhexadecanoyl-CoA <=> trans-Hexadec-2-enoyl-CoA + H2O (R04738, EC 4.2.1.17). Catalysed by enoyl-CoA hydratase: badK (RALTA_A2759).
3. (S)-3-Hydroxyhexadecanoyl-CoA <=> 3-Oxopalmitoyl-CoA. (S)-3-Hydroxyhexadecanoyl-CoA + NAD+ <=> 3-Oxopalmitoyl-CoA + NADH + H+ (R04737, EC 1.1.1.35). Catalysed by 3-hydroxyacyl-CoA dehydrogenase: RALTA_A0404, fadB (RALTA_A1467).
4. 3-Oxopalmitoyl-CoA <=> Tetradecanoyl-CoA + Acetyl-CoA. Tetradecanoyl-CoA + Acetyl-CoA <=> CoA + 3-Oxopalmitoyl-CoA (R03991, EC 2.3.1.16). Catalysed by acetyl-CoA acyltransferase: RALTA_A0405, fadA (RALTA_A1580).
5. Tetradecanoyl-CoA <=> trans-Tetradec-2-enoyl-CoA. Tetradecanoyl-CoA + FAD <=> trans-Tetradec-2-enoyl-CoA + FADH2 (R03990, EC 1.3.8.7, 1.3.8.8). Catalysed by acyl-CoA dehydrogenase: RALTA_A1076, RALTA_A1989, RALTA_A2097, RALTA_B0534, RALTA_B0551, RALTA_B1526, RALTA_B1750; long-chain-acyl-CoA dehydrogenase: RALTA_B0377, RALTA_B0547.
6. trans-Tetradec-2-enoyl-CoA <=> (S)-3-Hydroxytetradecanoyl-CoA. (S)-3-Hydroxytetradecanoyl-CoA <=> trans-Tetradec-2-enoyl-CoA + H2O (R04740, EC 4.2.1.17). Catalysed by enoyl-CoA hydratase: badK.
7. (S)-3-Hydroxytetradecanoyl-CoA <=> 3-Oxotetradecanoyl-CoA. (S)-3-Hydroxytetradecanoyl-CoA + NAD+ <=> 3-Oxotetradecanoyl-CoA + NADH (R04739, EC 1.1.1.35). Catalysed by 3-hydroxyacyl-CoA dehydrogenase: RALTA_A0404, fadB.
8. 3-Oxotetradecanoyl-CoA <=> Lauroyl-CoA + Acetyl-CoA. Lauroyl-CoA + Acetyl-CoA <=> CoA + 3-Oxotetradecanoyl-CoA (R03858, EC 2.3.1.16). Catalysed by acetyl-CoA acyltransferase: RALTA_A0405, fadA.
9. Lauroyl-CoA <=> 2-trans-Dodecenoyl-CoA. Lauroyl-CoA + FAD <=> 2-trans-Dodecenoyl-CoA + FADH2 (R03857, EC 1.3.8.7, 1.3.8.8). Catalysed by acyl-CoA dehydrogenase: RALTA_A1076, RALTA_A1989, RALTA_A2097, RALTA_B0534, RALTA_B0551, RALTA_B1526, RALTA_B1750; long-chain-acyl-CoA dehydrogenase: RALTA_B0377, RALTA_B0547.
10. 2-trans-Dodecenoyl-CoA <=> (S)-3-Hydroxydodecanoyl-CoA. (S)-3-Hydroxydodecanoyl-CoA <=> 2-trans-Dodecenoyl-CoA + H2O (R04170, EC 4.2.1.17). Catalysed by enoyl-CoA hydratase: badK.
11. (S)-3-Hydroxydodecanoyl-CoA <=> 3-Oxododecanoyl-CoA. (S)-3-Hydroxydodecanoyl-CoA + NAD+ <=> 3-Oxododecanoyl-CoA + NADH + H+ (R04741, EC 1.1.1.35). Catalysed by 3-hydroxyacyl-CoA dehydrogenase: RALTA_A0404, fadB.
12. 3-Oxododecanoyl-CoA <=> Decanoyl-CoA + Acetyl-CoA. Decanoyl-CoA + Acetyl-CoA <=> CoA + 3-Oxododecanoyl-CoA (R04742, EC 2.3.1.16). Catalysed by acetyl-CoA acyltransferase: RALTA_A0405, fadA.
13. Decanoyl-CoA <=> trans-Dec-2-enoyl-CoA. Decanoyl-CoA + FAD <=> trans-Dec-2-enoyl-CoA + FADH2 (R04754, EC 1.3.8.7, 1.3.8.8). Catalysed by acyl-CoA dehydrogenase: RALTA_A1076, RALTA_A1989, RALTA_A2097, RALTA_B0534, RALTA_B0551, RALTA_B1526, RALTA_B1750; long-chain-acyl-CoA dehydrogenase: RALTA_B0377, RALTA_B0547.
14. trans-Dec-2-enoyl-CoA <=> (S)-Hydroxydecanoyl-CoA. (S)-Hydroxydecanoyl-CoA <=> trans-Dec-2-enoyl-CoA + H2O (R04744, EC 4.2.1.17). Catalysed by enoyl-CoA hydratase: badK.
15. (S)-Hydroxydecanoyl-CoA <=> 3-Oxodecanoyl-CoA. (S)-Hydroxydecanoyl-CoA + NAD+ <=> 3-Oxodecanoyl-CoA + NADH + H+ (R04743, EC 1.1.1.35). Catalysed by 3-hydroxyacyl-CoA dehydrogenase: RALTA_A0404, fadB.
16. 3-Oxodecanoyl-CoA <=> Octanoyl-CoA + Acetyl-CoA. Octanoyl-CoA + Acetyl-CoA <=> CoA + 3-Oxodecanoyl-CoA (R03778, EC 2.3.1.16). Catalysed by acetyl-CoA acyltransferase: RALTA_A0405, fadA.
17. Octanoyl-CoA <=> trans-Oct-2-enoyl-CoA. Octanoyl-CoA + FAD <=> trans-Oct-2-enoyl-CoA + FADH2 (R03777, EC 1.3.8.7, 1.3.8.8). Catalysed by acyl-CoA dehydrogenase: RALTA_A1076, RALTA_A1989, RALTA_A2097, RALTA_B0534, RALTA_B0551, RALTA_B1526, RALTA_B1750; long-chain-acyl-CoA dehydrogenase: RALTA_B0377, RALTA_B0547.
18. trans-Oct-2-enoyl-CoA <=> (S)-3-Hydroxyoctanoyl-CoA. (S)-3-Hydroxyoctanoyl-CoA <=> trans-Oct-2-enoyl-CoA + H2O (R04746, EC 4.2.1.17). Catalysed by enoyl-CoA hydratase: badK.
19. (S)-3-Hydroxyoctanoyl-CoA <=> 3-Oxooctanoyl-CoA. (S)-3-Hydroxyoctanoyl-CoA + NAD+ <=> 3-Oxooctanoyl-CoA + NADH + H+ (R04745, EC 1.1.1.35). Catalysed by 3-hydroxyacyl-CoA dehydrogenase: RALTA_A0404, fadB.
20. 3-Oxooctanoyl-CoA <=> Hexanoyl-CoA + Acetyl-CoA. Hexanoyl-CoA + Acetyl-CoA <=> CoA + 3-Oxooctanoyl-CoA (R04747, EC 2.3.1.16). Catalysed by acetyl-CoA acyltransferase: RALTA_A0405, fadA.
21. Hexanoyl-CoA <=> trans-Hex-2-enoyl-CoA. Hexanoyl-CoA + FAD <=> trans-Hex-2-enoyl-CoA + FADH2 (R04751, EC 1.3.8.1, 1.3.8.7, 1.3.8.8). Catalysed by butyryl-CoA dehydrogenase: RALTA_A0115; acyl-CoA dehydrogenase: RALTA_A1076, RALTA_A1989, RALTA_A2097, RALTA_B0534, RALTA_B0551, RALTA_B1526, RALTA_B1750; long-chain-acyl-CoA dehydrogenase: RALTA_B0377, RALTA_B0547.
22. trans-Hex-2-enoyl-CoA <=> (S)-Hydroxyhexanoyl-CoA. (S)-Hydroxyhexanoyl-CoA <=> trans-Hex-2-enoyl-CoA + H2O (R04749, EC 4.2.1.17). Catalysed by enoyl-CoA hydratase: badK.
23. (S)-Hydroxyhexanoyl-CoA <=> 3-Oxohexanoyl-CoA. (S)-Hydroxyhexanoyl-CoA + NAD+ <=> 3-Oxohexanoyl-CoA + NADH + H+ (R04748, EC 1.1.1.35). Catalysed by 3-hydroxyacyl-CoA dehydrogenase: RALTA_A0404, fadB.
24. 3-Oxohexanoyl-CoA <=> Butanoyl-CoA + Acetyl-CoA. Acetyl-CoA + Butanoyl-CoA <=> CoA + 3-Oxohexanoyl-CoA (R01177, EC 2.3.1.16, 2.3.1.9). Catalysed by acetyl-CoA C-acetyltransferase: RALTA_A0113, RALTA_A1209, phaA (RALTA_A1351), bktB (RALTA_A1359), RALTA_A1469, RALTA_B0504, RALTA_B0510, RALTA_B0598, RALTA_B1528, pRALTA_0081; acetyl-CoA acyltransferase: RALTA_A0405, fadA.
25. Butanoyl-CoA <=> Crotonoyl-CoA. Butanoyl-CoA + FAD <=> FADH2 + Crotonoyl-CoA (R01175, EC 1.3.8.1, 1.3.8.7). Catalysed by butyryl-CoA dehydrogenase: RALTA_A0115; acyl-CoA dehydrogenase: RALTA_A1076, RALTA_A1989, RALTA_A2097, RALTA_B0534, RALTA_B0551, RALTA_B1526, RALTA_B1750.
26. Crotonoyl-CoA <=> (S)-3-Hydroxybutanoyl-CoA. (S)-3-Hydroxybutanoyl-CoA <=> Crotonoyl-CoA + H2O (R03026, EC 4.2.1.17). Catalysed by enoyl-CoA hydratase: badK.
27. (S)-3-Hydroxybutanoyl-CoA <=> Acetoacetyl-CoA. (S)-3-Hydroxybutanoyl-CoA + NAD+ <=> Acetoacetyl-CoA + NADH + H+ (R01975, EC 1.1.1.35). Catalysed by 3-hydroxyacyl-CoA dehydrogenase: RALTA_A0404, fadB.
28. Acetoacetyl-CoA <=> Acetyl-CoA. 2 Acetyl-CoA <=> CoA + Acetoacetyl-CoA (R00238, EC 2.3.1.16, 2.3.1.9). Catalysed by acetyl-CoA C-acetyltransferase: RALTA_A0113, RALTA_A1209, phaA, bktB, RALTA_A1469, RALTA_B0504, RALTA_B0510, RALTA_B0598, RALTA_B1528, pRALTA_0081; acetyl-CoA acyltransferase: RALTA_A0405, fadA.

## Reductive pentose phosphate cycle (Calvin cycle) (module M00165, complete in this genome)
1. CO2 + D-Ribulose 1,5-bisphosphate <=> 3-Phospho-D-glycerate. D-Ribulose 1,5-bisphosphate + CO2 + H2O <=> 2 3-Phospho-D-glycerate (R00024, EC 4.1.1.39). Catalysed by ribulose-bisphosphate carboxylase large chain: cbbL (RALTA_B1702); ribulose-bisphosphate carboxylase small chain: cbbS (RALTA_B1701).
2. 3-Phospho-D-glycerate <=> 3-Phospho-D-glyceroyl phosphate. ATP + 3-Phospho-D-glycerate <=> ADP + 3-Phospho-D-glyceroyl phosphate (R01512, EC 2.7.2.3). Catalysed by phosphoglycerate kinase: pgk (RALTA_A0522), cbbK (RALTA_B1691).
3. 3-Phospho-D-glyceroyl phosphate <=> D-Glyceraldehyde 3-phosphate. D-Glyceraldehyde 3-phosphate + Orthophosphate + NAD+ <=> 3-Phospho-D-glyceroyl phosphate + NADH + H+ (R01061, EC 1.2.1.12). Catalysed by glyceraldehyde 3-phosphate dehydrogenase (phosphorylating): gapA (RALTA_A2620), cbbG (RALTA_B1692).
4. D-Glyceraldehyde 3-phosphate <=> Glycerone phosphate (R01015, EC 5.3.1.1). Catalysed by triosephosphate isomerase (TIM): tpiA (RALTA_A1032).
5. D-Glyceraldehyde 3-phosphate + Glycerone phosphate <=> D-Fructose 1,6-bisphosphate. D-Fructose 1,6-bisphosphate <=> Glycerone phosphate + D-Glyceraldehyde 3-phosphate (R01068, EC 4.1.2.13). Catalysed by fructose-bisphosphate aldolase, class I: RALTA_B0294; fructose-bisphosphate aldolase, class II: fbaA (RALTA_A0524), cbbA (RALTA_B1690).
6. D-Fructose 1,6-bisphosphate <=> D-Fructose 6-phosphate. D-Fructose 1,6-bisphosphate + H2O <=> D-Fructose 6-phosphate + Orthophosphate (R00762, EC 3.1.3.11). Catalysed by fructose-1,6-bisphosphatase I / sedoheptulose-1,7-bisphosphatase: cbbF (RALTA_B1696); fructose-1,6-bisphosphatase I: fbp (RALTA_A0983).
7. D-Fructose 6-phosphate + D-Glyceraldehyde 3-phosphate <=> D-Erythrose 4-phosphate + D-Xylulose 5-phosphate (R01067, EC 2.2.1.1). Catalysed by transketolase: tktA (RALTA_A2621), cbbT (RALTA_B1694).
8. D-Erythrose 4-phosphate + Glycerone phosphate <=> Sedoheptulose 1,7-bisphosphate. Sedoheptulose 1,7-bisphosphate <=> Glycerone phosphate + D-Erythrose 4-phosphate (R01829, EC 4.1.2.13). Catalysed by fructose-bisphosphate aldolase, class I: RALTA_B0294; fructose-bisphosphate aldolase, class II: fbaA, cbbA.
9. From the product of step 7: D-Erythrose 4-phosphate + D-Fructose 6-phosphate <=> Sedoheptulose 7-phosphate + D-Glyceraldehyde 3-phosphate. Sedoheptulose 7-phosphate + D-Glyceraldehyde 3-phosphate <=> D-Erythrose 4-phosphate + D-Fructose 6-phosphate (R08575, EC 2.2.1.2). Catalysed by transaldolase: tal (RALTA_A1891).
10. From the product of step 8: Sedoheptulose 1,7-bisphosphate <=> Sedoheptulose 7-phosphate. Sedoheptulose 1,7-bisphosphate + H2O <=> Sedoheptulose 7-phosphate + Orthophosphate (R01845, EC 3.1.3.11, 3.1.3.37). Catalysed by fructose-1,6-bisphosphatase I / sedoheptulose-1,7-bisphosphatase: cbbF.
11. Sedoheptulose 7-phosphate + D-Glyceraldehyde 3-phosphate <=> D-Ribose 5-phosphate + D-Xylulose 5-phosphate (R01641, EC 2.2.1.1). Catalysed by transketolase: tktA, cbbT.
12. D-Ribose 5-phosphate <=> D-Ribulose 5-phosphate (R01056, EC 5.3.1.6). Catalysed by ribose 5-phosphate isomerase A: rpiA (RALTA_A1890).
13. From the product of step 11: D-Xylulose 5-phosphate <=> D-Ribulose 5-phosphate. D-Ribulose 5-phosphate <=> D-Xylulose 5-phosphate (R01529, EC 5.1.3.1). Catalysed by ribulose-phosphate 3-epimerase: rpe (RALTA_A2769), cbbE (RALTA_B1697).
14. D-Ribulose 5-phosphate <=> D-Ribulose 1,5-bisphosphate. ATP + D-Ribulose 5-phosphate <=> ADP + D-Ribulose 1,5-bisphosphate (R01523, EC 2.7.1.19). Catalysed by phosphoribulokinase: cbbP (RALTA_B1695).

## Tetrahydrofolate biosynthesis, GTP => THF (module M00126, complete in this genome)
1. GTP <=> Formamidopyrimidine nucleoside triphosphate. GTP + H2O <=> Formamidopyrimidine nucleoside triphosphate (R00428, EC 3.5.4.16). Catalysed by GTP cyclohydrolase IA: RALTA_B1670; GTP cyclohydrolase IB: RALTA_A2234.
2. Formamidopyrimidine nucleoside triphosphate <=> 2,5-Diaminopyrimidine nucleoside triphosphate. Formamidopyrimidine nucleoside triphosphate + H2O <=> 2,5-Diaminopyrimidine nucleoside triphosphate + Formate (R05046, EC 3.5.4.16). Catalysed by GTP cyclohydrolase IA: RALTA_B1670; GTP cyclohydrolase IB: RALTA_A2234.
3. 2,5-Diaminopyrimidine nucleoside triphosphate <=> 2,5-Diamino-6-(5'-triphosphoryl-3',4'-trihydroxy-2'-oxopentyl)-amino-4-oxopyrimidine (R05048, EC 3.5.4.16). Catalysed by GTP cyclohydrolase IA: RALTA_B1670; GTP cyclohydrolase IB: RALTA_A2234.
4. 2,5-Diamino-6-(5'-triphosphoryl-3',4'-trihydroxy-2'-oxopentyl)-amino-4-oxopyrimidine <=> 7,8-Dihydroneopterin 3'-triphosphate. 7,8-Dihydroneopterin 3'-triphosphate + H2O <=> 2,5-Diamino-6-(5'-triphosphoryl-3',4'-trihydroxy-2'-oxopentyl)-amino-4-oxopyrimidine (R04639, EC 3.5.4.16). Catalysed by GTP cyclohydrolase IA: RALTA_B1670; GTP cyclohydrolase IB: RALTA_A2234.
5. 7,8-Dihydroneopterin 3'-triphosphate <=> Dihydroneopterin phosphate. 7,8-Dihydroneopterin 3'-triphosphate + H2O <=> Dihydroneopterin phosphate + Diphosphate (R04638, EC 3.6.1.67). Catalysed by dihydroneopterin triphosphate diphosphatase: nudB (RALTA_A0398).
6. Dihydroneopterin phosphate <=> 7,8-Dihydroneopterin. Reaction R04621. No gene is listed for this step.
- Alternative to steps 5-6: 7,8-Dihydroneopterin 3'-triphosphate <=> 7,8-Dihydroneopterin. 7,8-Dihydroneopterin 3'-triphosphate + 3 H2O <=> 7,8-Dihydroneopterin + 3 Orthophosphate (R04620, EC 3.1.3.1). Catalysed by alkaline phosphatase D: phoD (RALTA_B0704).
7. 7,8-Dihydroneopterin <=> 6-(Hydroxymethyl)-7,8-dihydropterin. 7,8-Dihydroneopterin <=> Glycolaldehyde + 6-(Hydroxymethyl)-7,8-dihydropterin (R03504, EC 4.1.2.25). Catalysed by 7,8-dihydroneopterin aldolase/epimerase/oxygenase: RALTA_A0201.
8. 6-(Hydroxymethyl)-7,8-dihydropterin <=> 6-Hydroxymethyl-7,8-dihydropterin diphosphate. ATP + 6-(Hydroxymethyl)-7,8-dihydropterin <=> AMP + 6-Hydroxymethyl-7,8-dihydropterin diphosphate (R03503, EC 2.7.6.3). Catalysed by 2-amino-4-hydroxy-6-hydroxymethyldihydropteridine diphosphokinase: folK (RALTA_A2557).
9. From the product of step 7: 6-(Hydroxymethyl)-7,8-dihydropterin <=> Dihydropteroate. 6-(Hydroxymethyl)-7,8-dihydropterin + 4-Aminobenzoate <=> Dihydropteroate + H2O (R03066, EC 2.5.1.15). Catalysed by dihydropteroate synthase: folP (RALTA_A1977).
10. From the product of step 8: 6-Hydroxymethyl-7,8-dihydropterin diphosphate <=> Dihydropteroate. 6-Hydroxymethyl-7,8-dihydropterin diphosphate + 4-Aminobenzoate <=> Diphosphate + Dihydropteroate (R03067, EC 2.5.1.15). Catalysed by dihydropteroate synthase: folP.
11. Dihydropteroate <=> Dihydrofolate. ATP + Dihydropteroate + L-Glutamate <=> ADP + Orthophosphate + Dihydrofolate (R02237, EC 6.3.2.12, 6.3.2.17). Catalysed by dihydrofolate synthase / folylpolyglutamate synthase: folC (RALTA_A2108).
12. Dihydrofolate <=> Tetrahydrofolate. Tetrahydrofolate + NAD+ <=> Dihydrofolate + NADH + H+ (R00936, EC 1.5.1.3). Catalysed by dihydrofolate reductase: folA (RALTA_A2195). Alternatively: Tetrahydrofolate + NADP+ <=> Dihydrofolate + NADPH + H+ (R00939, EC 1.5.1.3). Catalysed by dihydrofolate reductase: folA.

## Citrate cycle (TCA cycle, Krebs cycle) (module M00009, complete in this genome)
1. Acetyl-CoA + Oxaloacetate <=> Citrate. Citrate + CoA <=> Acetyl-CoA + H2O + Oxaloacetate (R00351, EC 2.3.3.1, 2.3.3.5). Catalysed by citrate synthase: RALTA_A0415, RALTA_A0668, gltA (RALTA_A2126), RALTA_B1872; 2-methylcitrate synthase: prpC (RALTA_A1600), prpC2 (RALTA_A2135).
2. Citrate <=> Isocitrate. Citrate <=> cis-Aconitate + H2O (R01325, EC 4.2.1.3). Catalysed by aconitate hydratase: acnA2 (RALTA_A2137); aconitate hydratase 2 / 2-methylisocitrate dehydratase: acnB (RALTA_B0366). Then: Isocitrate <=> cis-Aconitate + H2O (R01900, EC 4.2.1.3). Catalysed by aconitate hydratase: acnA2; aconitate hydratase 2 / 2-methylisocitrate dehydratase: acnB. Alternatively: Citrate <=> Isocitrate (R01324, EC 4.2.1.3). Catalysed by aconitate hydratase: acnA2; aconitate hydratase 2 / 2-methylisocitrate dehydratase: acnB.
3. Isocitrate <=> 2-Oxoglutarate. Isocitrate + NADP+ <=> Oxalosuccinate + NADPH + H+ (R01899, EC 1.1.1.42). Catalysed by isocitrate dehydrogenase: icd (RALTA_A2531), icd (RALTA_B1630). Then: Oxalosuccinate <=> 2-Oxoglutarate + CO2 (R00268, EC 1.1.1.42). Catalysed by isocitrate dehydrogenase: icd. Alternatively: Isocitrate + NADP+ <=> 2-Oxoglutarate + CO2 + NADPH + H+ (R00267, EC 1.1.1.42). Catalysed by isocitrate dehydrogenase: icd.
4. 2-Oxoglutarate + Enzyme N6-(lipoyl)lysine => [Dihydrolipoyllysine-residue succinyltransferase] S-succinyldihydrolipoyllysine. 2-Oxoglutarate + Thiamin diphosphate <=> 3-Carboxy-1-hydroxypropyl-ThPP + CO2 (R00621, EC 1.2.4.2). Catalysed by 2-oxoglutarate dehydrogenase E1 component: sucA (RALTA_A1870). Then: 3-Carboxy-1-hydroxypropyl-ThPP + Enzyme N6-(lipoyl)lysine <=> [Dihydrolipoyllysine-residue succinyltransferase] S-succinyldihydrolipoyllysine + Thiamin diphosphate (R03316, EC 1.2.4.2). Catalysed by 2-oxoglutarate dehydrogenase E1 component: sucA. Alternatively: 2-Oxoglutarate + Enzyme N6-(lipoyl)lysine <=> [Dihydrolipoyllysine-residue succinyltransferase] S-succinyldihydrolipoyllysine + CO2 (R01700, EC 1.2.4.2). Catalysed by 2-oxoglutarate dehydrogenase E1 component: sucA.
5. [Dihydrolipoyllysine-residue succinyltransferase] S-succinyldihydrolipoyllysine => Succinyl-CoA + Enzyme N6-(dihydrolipoyl)lysine. Succinyl-CoA + Enzyme N6-(dihydrolipoyl)lysine <=> CoA + [Dihydrolipoyllysine-residue succinyltransferase] S-succinyldihydrolipoyllysine (R02570, EC 2.3.1.61). Catalysed by 2-oxoglutarate dehydrogenase E2 component (dihydrolipoamide succinyltransferase): sucB (RALTA_A1869).
6. Enzyme N6-(dihydrolipoyl)lysine <=> Enzyme N6-(lipoyl)lysine. Enzyme N6-(dihydrolipoyl)lysine + NAD+ <=> Enzyme N6-(lipoyl)lysine + NADH + H+ (R07618, EC 1.8.1.4). Catalysed by dihydrolipoyl dehydrogenase: pdhL (RALTA_A1297), lpdA2 (RALTA_A1868), pdhD2 (RALTA_B0921).
7. Succinyl-CoA <=> Succinate. ATP + Succinate + CoA <=> ADP + Orthophosphate + Succinyl-CoA (R00405, EC 6.2.1.5). Catalysed by succinyl-CoA synthetase alpha subunit: sucD (RALTA_A0503); succinyl-CoA synthetase beta subunit: sucC (RALTA_A0502). Alternatively: Succinyl-CoA + Acetate <=> Acetyl-CoA + Succinate (R10343, EC 2.8.3.18). Catalysed by succinyl-CoA:acetate CoA-transferase: ygfH (RALTA_A1278).
8. Succinate <=> Fumarate. Quinone + Succinate <=> Hydroquinone + Fumarate (R02164, EC 1.3.5.1). Catalysed by succinate dehydrogenase flavoprotein subunit: sdhA (RALTA_A2129); succinate dehydrogenase iron-sulfur subunit: sdhB (RALTA_A2128); succinate dehydrogenase cytochrome b subunit: sdhC (RALTA_A2131); succinate dehydrogenase membrane anchor subunit: sdhD (RALTA_A2130).
9. Fumarate <=> (S)-Malate. (S)-Malate <=> Fumarate + H2O (R01082, EC 4.2.1.2). Catalysed by fumarate hydratase, class I: fumA (RALTA_A2031); fumarate hydratase, class II: fumC (RALTA_B0095).
10. (S)-Malate <=> Oxaloacetate. (S)-Malate + NAD+ <=> Oxaloacetate + NADH + H+ (R00342, EC 1.1.1.37). Catalysed by malate dehydrogenase: mdh (RALTA_A2133).

## De novo purine biosynthesis, PRPP + glutamine => IMP (module M00048, complete in this genome)
1. 5-Phospho-alpha-D-ribose 1-diphosphate + L-Glutamine <=> 5-Phosphoribosylamine. 5-Phosphoribosylamine + Diphosphate + L-Glutamate <=> L-Glutamine + 5-Phospho-alpha-D-ribose 1-diphosphate + H2O (R01072, EC 2.4.2.14). Catalysed by amidophosphoribosyltransferase: purF (RALTA_A2105).
